One subsystem of AGORA2 Escherichia coli KTE90, a genome-scale metabolic model of Escherichia coli KTE90, version 2.01: 19 reactions and 12 genes.

- L-alanine + proton + Pimeloyl-CoA <-> 8-Amino-7-oxononanoate + Carbon dioxide + Coenzyme A in the cytosol. 8-amino-7-oxononanoate synthase (EC 2.3.1.47), no gene assigned.
- 8-Amino-7-oxononanoate + S-Adenosyl-L-methionine <-> S-Adenosyl-4-methylthio-2-oxobutanoate + 7,8-Diaminononanoate in the cytosol. adenosylmethionine-8-amino-7-oxononanoate transaminase (EC 2.6.1.62), encoded by 1169367.3.1057.peg.
- ATP + Carbon dioxide + 7,8-Diaminononanoate -> ADP + Dethiobiotin + 3 proton + hydrogenphosphate in the cytosol. dethiobiotin synthase (EC 6.3.3.3), encoded by 1169367.3.1061.peg or 1169367.3.1895.peg.
- S-Adenosyl-L-methionine + Dethiobiotin + Sulfur -> Biotin + 5-Deoxyadenosine + proton + L-methionine in the cytosol. Biotin synthase (EC 2.8.1.6), encoded by 1169367.3.1058.peg.
- Biotin amide + Water <-> Biotin + Ammonium in the cytosol. Biotin-amide amidohydrolase, encoded by WP_001593859.1 or WGU_RS02030.
- d-biotin d-sulfoxide + proton + Nicotinamide adenine dinucleotide - reduced -> Biotin + Water + Nicotinamide adenine dinucleotide in the cytosol. Biotin sulfoxide reductase (EC 1.-.-.-), encoded by WGU_RS04050.
- d-biotin d-sulfoxide + proton + Nicotinamide adenine dinucleotide phosphate - reduced -> Biotin + Water + Nicotinamide adenine dinucleotide phosphate in the cytosol. Biotin sulfoxide reductase (EC 1.-.-.-), encoded by WGU_RS04050.
- Holocarboxylase (biotin covalent bound to Lys residue of apoC) + ATP + Bicarbonate -> ADP + Carboxybiotin-carboxyl-carrier protein + proton + hydrogenphosphate in the cytosol. biotin-carboxyl-carrier-protein:carbon-dioxide ligase (ADP-forming), encoded by (WGU_RS05500 and unknown gene and WGU_RS01950 and WGU_RS05495) or WP_001593163.1.
- Biocytin + Water -> Biotin + L-lysine in the cytosol. Biotinidase (Biotin) (EC 3.5.1.12), encoded by WGU_RS02030 or WP_001593859.1.
- S-Adenosyl-L-methionine + Malonyl-CoA -> S-Adenosyl-L-homocysteine + Malonyl-CoA methyl ester in the cytosol. Malonyl-CoA methyltransferase BioC (EC 2.1.1.197), no gene assigned.
- proton + Malonyl-[acyl-carrier protein] + Malonyl-CoA methyl ester -> 3-ketoglutaryl-ACP methyl ester + Carbon dioxide + Coenzyme A in the cytosol. Malonyl-CoA condensation catalyzed by FabH, no gene assigned.
- 3-ketoglutaryl-ACP methyl ester + proton + Nicotinamide adenine dinucleotide phosphate - reduced -> 3-hydroxyglutaryl-ACP methyl ester + Nicotinamide adenine dinucleotide phosphate in the cytosol. 3-ketoacyl-ACP-reductase (FabG), no gene assigned.
- 3-hydroxyglutaryl-ACP methyl ester -> Enoylglutaryl-ACP methyl ester + Water in the cytosol. 3-hydroxyacyl-ACP-dehydratase (FabZ), no gene assigned.
- Enoylglutaryl-ACP methyl ester + proton + Nicotinamide adenine dinucleotide phosphate - reduced -> Glutaryl-ACP methyl ester + Nicotinamide adenine dinucleotide phosphate in the cytosol. Enoyl-ACP-reductase (FabI), no gene assigned.
- Glutaryl-ACP methyl ester + proton + Malonyl-[acyl-carrier protein] -> 3-ketopimeloyl-ACP methyl ester + acyl carrier protein + Carbon dioxide in the cytosol. Glutaryl-ACP condensation catalyzed by FabB or FabF, no gene assigned.
- 3-ketopimeloyl-ACP methyl ester + proton + Nicotinamide adenine dinucleotide phosphate - reduced -> 3-hydroxypimeloyl-ACP methyl ester + Nicotinamide adenine dinucleotide phosphate in the cytosol. 3-ketoacyl-ACP-reductase (FabG), no gene assigned.
- 3-hydroxypimeloyl-ACP methyl ester -> Enoylpimeloyl-ACP methyl ester + Water in the cytosol. 3-hydroxyacyl-ACP-dehydratase (FabZ), no gene assigned.
- Enoylpimeloyl-ACP methyl ester + proton + Nicotinamide adenine dinucleotide phosphate - reduced -> Nicotinamide adenine dinucleotide phosphate + Pimeloyl-ACP methyl ester in the cytosol. Enoyl-ACP-reductase (FabI), no gene assigned.
- Water + Pimeloyl-ACP methyl ester -> proton + methanol + Pimeloyl-ACP in the cytosol. Cleavage of ester from pimeloyl-ACP methyl ester (BioH) (EC 3.1.1.85), encoded by 1169367.3.3825_4.peg.

Subsystem: Biotin metabolism